Vitamin B12 metabolism in Bifidobacterium stercoris DSM 24849
Subsystem of AGORA2 Bifidobacterium stercoris DSM 24849, a genome-scale metabolic model of Bifidobacterium stercoris DSM 24849, version 2.01. It holds 13 reactions and 4 genes.

1. Cobinamide adenyltransferase (CBIAT), EC 2.5.1.17
   ATP + Cobinamide + H+ <-> Adenosyl cobinamide + triphosphate(5-)  (cytosol)

2. Adenosyl cobinamide kinase (ADOCBIK), EC 2.7.1.156
   Adenosyl cobinamide + ATP -> Adenosyl cobinamide phosphate + ADP + H+  (cytosol)
   Genes: g.239977.CDS.1312

3. Adenosyl cobinamide phosphate guanyltransferase (ACBIPGT), EC 2.7.1.156
   Adenosyl cobinamide phosphate + GTP + H+ -> Adenosine-GDP-cobinamide + Diphosphate  (cytosol)

4. Adenosylcobalamin 5-phosphate synthase (ADOCBLS), EC 3.1.3.73
   Adenosine-GDP-cobinamide + N1-(alpha-D-ribosyl)-5,6-dimethylbenzimidazole -> Adenosylcobalamin + GMP + H+  (cytosol)

5. Adenosyl cobinamide kinase (GTP) (ADOCBIK2), EC 2.7.1.156
   Adenosyl cobinamide + GTP -> Adenosyl cobinamide phosphate + GDP + H+  (cytosol)
   Genes: g.239977.CDS.1312

6. precorrin-8X methylmutase (CPC8MM), EC 5.4.1.2
   cobalt-precorrin 8 <-> Cobyrinate  (cytosol)
   Genes: g.239977.CDS.1350 or g.239977.CDS.1375

7. Cob(II)yrinate a,c-diamide synthase (glutamine-hydrolysing) (CYRDAS), EC 6.3.1.-
   2 ATP + Cobyrinate + 2 L-glutamine + H2O -> 2 ADP + Cob(II)yrinate a,c diamide + 2 L-glutamate + H+ + Diphosphate  (cytosol)
   Genes: g.239977.CDS.983

8. precorrin-8X methylmutase (PC8XM), EC 5.4.1.2
   H+ + Precorrin 8 -> Hydrogenobyrinate  (cytosol)
   Genes: g.239977.CDS.1375 or g.239977.CDS.1350

9. protoporphyrinogen oxidase (anaerobic) (PPPGO3), EC 1.3.3.4
   3 Fumarate + Protoporphyrinogen IX -> Protoporphyrin + 3 Succinate  (cytosol)

10. alpha-ribazole 5-phosphate phosphatase (RZ5PP), EC 3.1.3.-
   N1-(5-Phospho-alpha-D-ribosyl)-5,6-dimethylbenzimidazole + H2O -> phosphate + N1-(alpha-D-ribosyl)-5,6-dimethylbenzimidazole  (cytosol)

11. uroporphyrinogen methyltransferase (UPP3MT), EC 2.1.1.107
   2 S-Adenosyl-L-methionine + Uroporphyrinogen III -> 2 S-Adenosyl-L-homocysteine + dihydrosirohydrochlorin + H+  (cytosol)

12. sirohydrochlorin dehydrogenase (NAD) (SHCHD2), EC 1.3.1.76, 2.1.1.107
   dihydrosirohydrochlorin + NAD+ -> H+ + NADH + sirohydrochlorin  (cytosol)

13. sirohydrochlorin ferrochelatase (SHCHF), EC 2.1.1.107, 1.3.1.76, 4.99.1.4
   Fe2+ + sirohydrochlorin -> 3 H+ + Siroheme  (cytosol)